"Aromatic amino acid biosynthesis, Phenylalanine, tyrosine and tryptophan biosynthesis" in an organism or community that the file does not name
Subsystem of iPfu, Genome-scale metabolic model of Pyrococcus furiosus Strain DSM 3638 (zhanglab/GEM-iPfu), a genome-scale metabolic model of an organism or community that the file does not name. It holds 17 reactions and 17 genes.

reaction | equation | compartment | EC | gene rule | PMID
R01073: Anthranilate phosphoribosyltransferase (AnPRT) | Diphosphate + N-(5-Phospho-D-ribosyl)anthranilate <=> Anthranilate + 5-Phospho-alpha-D-ribose 1-diphosphate (PRPP) | cytosol | 2.4.2.18 | PF1710 | 28781961
R02412: Archaeal shikimate kinase (SHK Kinase) | ATP + Shikimate (SHK) => ADP + Shikimate 3-phosphate | cytosol | 2.7.1.71 | PF1694 | 11114929, 24602988
R03460: 3-phosphoshikimate 1-carboxyvinyltransferase (EPSP synthase) | Phosphoenolpyruvate (PEP) + Shikimate 3-phosphate <=> Phosphate + 5-Enolpyruvylshikimate 3-phosphate (EPSP) | cytosol | 2.5.1.19 | PF1699 | 24602988
R01714: Chorismate synthase (CS) | 5-Enolpyruvylshikimate 3-phosphate (EPSP) => Phosphate + Chorismate | cytosol | 4.2.3.5 | PF1700 | 24602988
R00985: Anthranilate synthase (AS), Ammonia depedent | Ammonia + Chorismate => H2O + Pyruvate (Pyr) + Anthranilate | cytosol | 4.1.3.27 | PF1709 and PF1708 | 11237738
R00986: Anthranilate synthase (AS), Glutamine depedent | L-Glutamine (Gln-L) + Chorismate => Pyruvate (Pyr) + L-Glutamic acid (Glu-L) + Anthranilate | cytosol | 4.1.3.27 | PF1709 and PF1708 | 11237738
R01715: Monofunctional and thermalstable chorismate mutase (CM) | Chorismate <=> Prephenate | cytosol | 5.4.99.5 | PF1701 | 9665711, 24602988
R01373: Monofunctional and thermalstable prephenate dehydratase (PDT) | Prephenate <=> H2O + CO2 + Phenylpyruvate | cytosol | 4.2.1.51 | PF0291 | 17115705
R02413: Shikimate 5-dehydrogenase (SDH) | NADP + Shikimate (SHK) <=> NADPH + Proton (H+) + 3-Dehydroshikimate | cytosol | 1.1.1.25 | PF1693 | 12906831
R03084: Archaeal 3-dehydroquinate dehydratase (DHQase) | 3-Dehydroquinate (DHQ) <=> H2O + 3-Dehydroshikimate | cytosol | 4.2.1.10 | PF1692 | 18931429, 21603259, 24602988
R03509: Phosphoribosyl anthranilate isomerase (PRAI) | N-(5-Phospho-D-ribosyl)anthranilate <=> 1-(2-Carboxyphenylamino)-1-deoxy-D-ribulose 5-phosphate | cytosol | 5.3.1.24 | PF1707 | 23090397
R03508: Indoleglycerol phosphate synthase (InGPS) | 1-(2-Carboxyphenylamino)-1-deoxy-D-ribulose 5-phosphate <=> H2O + CO2 + Indoleglycerol phosphate (IGP) | cytosol | 4.1.1.48 | PF1711 | 30264228
R02340: Tryptophan synthase alpha subunit (TrpA) | Indoleglycerol phosphate (IGP) <=> Glyceraldehyde 3-phosphate (GAP) + Indole | cytosol | 4.2.1.20 | PF1705 | 11118452, 12435500, 24835339
R01641: sedoheptulose-7-phosphate:D-glyceraldehyde-3-phosphate glycolaldehyde transferase, Transketolase (TK) | Glyceraldehyde 3-phosphate (GAP) + Sedoheptulose 7-phosphate <=> alpha-D-Ribose 5-phosphate (R5P) + D-Xylulose 5-phosphate | cytosol | 2.2.1.1 | PF1689 and PF1688 | 24600042, 12921536, 24602988
R01830_zws: beta-D-Fructose 6-phosphate:D-glyceraldehyde-3-phosphate glycolaldehyde transferase, Transketolase (TK) | D-Fructose 6-phosphate (F6P) + Glyceraldehyde 3-phosphate (GAP) <=> D-Xylulose 5-phosphate + D-Erythrose 4-phosphate (E4P) | cytosol | 2.2.1.1 | PF1689 and PF1688 | 24600042, 12921536, 24602988
R01826: 3-deoxy-D-arabino-heptulosonate 7-phosphate synthase (DAH7PS) | H2O + Phosphoenolpyruvate (PEP) + D-Erythrose 4-phosphate (E4P) => Phosphate + 2-Dehydro-3-deoxy-D-arabino-heptonate 7-phosphate (DAH7P) | cytosol | 2.5.1.54 | PF1690 | 16142893, 24602988
R03083: 3-Dehydroquinate synthase type II (DHQS) | 2-Dehydro-3-deoxy-D-arabino-heptonate 7-phosphate (DAH7P) <=> Phosphate + 3-Dehydroquinate (DHQ) | cytosol | 4.2.3.4 | PF1691 | 21603259, 24602988

Genes: PF1709, PF1708, PF1710, PF0291, PF1689, PF1688, PF1700, PF1701, PF1690, PF1705, PF1694, PF1693, PF1691, PF1692, PF1699, PF1711, PF1707